# Pantothenate and CoA biosynthesis - Halomonas sp. SH5A2
KEGG pathway hash00770
Organism: Halomonas sp. SH5A2 (Prokaryotes > Bacteria > other Gammaproteobacteria > Halomonas)
Projected from a reference pathway through KEGG orthologs, so not all of it need apply to this organism.
Class: Metabolism > Metabolism of cofactors and vitamins

## Pantothenate biosynthesis, valine/L-aspartate => pantothenate (module M00119, complete in this genome)
(1) L-Valine <=> 3-Methyl-2-oxobutanoic acid. L-Valine + 2-Oxoglutarate <=> 3-Methyl-2-oxobutanoic acid + L-Glutamate (R01214, EC 2.6.1.42). Catalysed by branched-chain amino acid aminotransferase: HXW73_02740, HXW73_03255.
(2) 3-Methyl-2-oxobutanoic acid => 2-Dehydropantoate. 5,10-Methylenetetrahydrofolate + 3-Methyl-2-oxobutanoic acid + H2O <=> Tetrahydrofolate + 2-Dehydropantoate (R01226, EC 2.1.2.11). Catalysed by 3-methyl-2-oxobutanoate hydroxymethyltransferase: panB (HXW73_01545).
(3) 2-Dehydropantoate <=> (R)-Pantoate. (R)-Pantoate + NADP+ <=> 2-Dehydropantoate + NADPH + H+ (R02472, EC 1.1.1.169). Catalysed by 2-dehydropantoate 2-reductase: HXW73_07340.
(4) New starting compound: L-Aspartate => beta-Alanine. L-Aspartate <=> beta-Alanine + CO2 (R00489, EC 4.1.1.11). Catalysed by aspartate 1-decarboxylase: HXW73_01535.
(5) (R)-Pantoate + beta-Alanine => Pantothenate. ATP + (R)-Pantoate + beta-Alanine <=> AMP + Diphosphate + Pantothenate (R02473, EC 6.3.2.1). Catalysed by pantoate--beta-alanine ligase: HXW73_01540.

## Coenzyme A biosynthesis, pantothenate => CoA (module M00120, complete in this genome)
(1) Pantothenate => D-4'-Phosphopantothenate. ATP + Pantothenate <=> ADP + D-4'-Phosphopantothenate (R03018, EC 2.7.1.33). Catalysed by type III pantothenate kinase: HXW73_00725.
(2) D-4'-Phosphopantothenate => (R)-4'-Phosphopantothenoyl-L-cysteine. CTP + D-4'-Phosphopantothenate + L-Cysteine <=> CMP + Diphosphate + (R)-4'-Phosphopantothenoyl-L-cysteine (R04231, EC 6.3.2.5). Catalysed by phosphopantothenoylcysteine decarboxylase / phosphopantothenate---cysteine ligase: coaBC (HXW73_02380).
(3) (R)-4'-Phosphopantothenoyl-L-cysteine => Pantetheine 4'-phosphate. (R)-4'-Phosphopantothenoyl-L-cysteine <=> Pantetheine 4'-phosphate + CO2 (R03269, EC 4.1.1.36). Catalysed by phosphopantothenoylcysteine decarboxylase / phosphopantothenate---cysteine ligase: coaBC.
(4) Pantetheine 4'-phosphate <=> Dephospho-CoA. ATP + Pantetheine 4'-phosphate <=> Diphosphate + Dephospho-CoA (R03035, EC 2.7.7.3). Catalysed by pantetheine-phosphate adenylyltransferase: coaD (HXW73_14615).
(5) Dephospho-CoA => CoA. ATP + Dephospho-CoA <=> ADP + CoA (R00130, EC 2.7.1.24). Catalysed by dephospho-CoA kinase: HXW73_08220.

## Pyrimidine degradation, uracil => beta-alanine, thymine => 3-aminoisobutanoate (module M00046, complete in this genome)
(1) Uracil <=> 5,6-Dihydrouracil. 5,6-Dihydrouracil + NAD+ <=> Uracil + NADH + H+ (R00977, EC 1.3.1.1). Catalysed by dihydropyrimidine dehydrogenase (NAD+) subunit PreT: HXW73_15585; dihydropyrimidine dehydrogenase (NAD+) subunit PreA: preA (HXW73_15590).
(2) 5,6-Dihydrouracil => 3-Ureidopropionate. 5,6-Dihydrouracil + H2O <=> 3-Ureidopropionate (R02269, EC 3.5.2.2). Catalysed by dihydropyrimidinase: hydA (HXW73_15580).
(3) 3-Ureidopropionate => beta-Alanine. 3-Ureidopropionate + H2O <=> beta-Alanine + CO2 + Ammonia (R00905, EC 3.5.1.6). Catalysed by beta-ureidopropionase: HXW73_15575.
(4) New starting compound: Thymine => (R)-5,6-Dihydrothymine. (R)-5,6-Dihydrothymine + NAD+ <=> Thymine + NADH + H+ (R11026, EC 1.3.1.1). Catalysed by dihydropyrimidine dehydrogenase (NAD+) subunit PreT: HXW73_15585; dihydropyrimidine dehydrogenase (NAD+) subunit PreA: preA.
(5) (R)-5,6-Dihydrothymine => (R)-3-Ureidoisobutyrate. (R)-5,6-Dihydrothymine + H2O <=> (R)-3-Ureidoisobutyrate (R03055, EC 3.5.2.2). Catalysed by dihydropyrimidinase: hydA.
(6) (R)-3-Ureidoisobutyrate => (R)-3-Amino-2-methylpropanoate. (R)-3-Ureidoisobutyrate + H2O <=> (R)-3-Amino-2-methylpropanoate + CO2 + Ammonia (R04666, EC 3.5.1.6). Catalysed by beta-ureidopropionase: HXW73_15575.

## Further reactions
  3-Aminopropanal => beta-Alanine. 3-Aminopropanal + NAD+ + H2O <=> beta-Alanine + NADH + H+ (R00904, EC 1.2.1.3). Catalysed by aldehyde dehydrogenase (NAD+): HXW73_05385.
  Pantetheine 4'-phosphate <=> Dephospho-CoA. Dephospho-CoA + H2O <=> Pantetheine 4'-phosphate + AMP (R03036, EC 3.6.1.9). Catalysed by nucleoside triphosphate diphosphatase: mazG (HXW73_07155).
  CoA + Apo-[acyl-carrier protein] => Acyl-carrier protein + Adenosine 3',5'-bisphosphate. CoA + Apo-[acyl-carrier protein] <=> Adenosine 3',5'-bisphosphate + Acyl-carrier protein (R01625, EC 2.7.8.7, 2.7.8.-). Catalysed by holo-[acyl-carrier protein] synthase: HXW73_07130; 4'-phosphopantetheinyl transferase: HXW73_12990.
  Acyl-carrier protein => Pantetheine 4'-phosphate + Apo-[acyl-carrier protein]. Acyl-carrier protein + H2O <=> Pantetheine 4'-phosphate + Apo-[acyl-carrier protein] (R01623, EC 3.1.4.14). Catalysed by acyl carrier protein phosphodiesterase: HXW73_11215.
  Pyruvate => (S)-2-Acetolactate. (S)-2-Acetolactate + CO2 <=> 2 Pyruvate (R00226, EC 2.2.1.6). Catalysed by acetolactate synthase I/II/III large subunit: HXW73_04260, HXW73_14895, HXW73_15340; acetolactate synthase I/III small subunit: ilvN (HXW73_14890).
  (S)-2-Acetolactate => (R)-2,3-Dihydroxy-3-methylbutanoate. (R)-2,3-Dihydroxy-3-methylbutanoate + NADP+ <=> (S)-2-Acetolactate + NADPH + H+ (R04439, EC 1.1.1.86). Catalysed by ketol-acid reductoisomerase: ilvC (HXW73_14880).
  (R)-2,3-Dihydroxy-3-methylbutanoate => 3-Methyl-2-oxobutanoic acid. (R)-2,3-Dihydroxy-3-methylbutanoate <=> 3-Methyl-2-oxobutanoic acid + H2O (R04441, EC 4.2.1.9). Catalysed by dihydroxy-acid dehydratase: ilvD (HXW73_04660).
  Pantetheine => Pantetheine 4'-phosphate. ATP + Pantetheine <=> ADP + Pantetheine 4'-phosphate (R02971, EC 2.7.1.33). Catalysed by type III pantothenate kinase: HXW73_00725.
  N-((R)-Pantothenoyl)-L-cysteine => (R)-4'-Phosphopantothenoyl-L-cysteine. ATP + N-((R)-Pantothenoyl)-L-cysteine <=> ADP + (R)-4'-Phosphopantothenoyl-L-cysteine (R04391, EC 2.7.1.33). Catalysed by type III pantothenate kinase: HXW73_00725.

## Modules complete in this genome
  Valine/isoleucine biosynthesis, pyruvate => valine / 2-oxobutanoate => isoleucine (M00019)
  Pyrimidine degradation, uracil => beta-alanine, thymine => 3-aminoisobutanoate (M00046)
  Pantothenate biosynthesis, valine/L-aspartate => pantothenate (M00119)
  Coenzyme A biosynthesis, pantothenate => CoA (M00120)
